ArabidopsisCoreModel (emilpaulitz/PCM): photorespiration
Organism: Arabidopsis thaliana
8 reactions and 17 genes.
The model file names no subsystems; reactions are grouped by the subsystem or pathway that their identifiers have in BiGG, VMH, KEGG or MetaCyc, so a group may be only a fragment of its pathway.

1. GCA oxidase, EC 1.1.3.15
   Glycolate + O2 → Glyoxylate + Hydrogen peroxide  (peroxisome)
   Genes: GOX1 or GOX2 or HAOX2 or GOX3
   KEGG R00475

2. Catalase, EC 1.11.1.6
   2 Hydrogen peroxide → O2 + 2 H2O  (peroxisome)
   Genes: CAT3 or CAT1 or CAT2
   KEGG R00009

3. GCEA dehydrogenase, EC 1.1.1.29
   Hydroxypyruvate + NADH + H+ → Glycerate + NAD+  (peroxisome)
   Genes: HPR
   KEGG R01388

4. Mal dehydrogenase, EC 1.1.1.37
   NAD+ + Malate ⇌ NADH + H+ + Oxaloacetate  (peroxisome)
   Genes: PMDH1 or PMDH2
   KEGG R00342

5. Gly dehydrogenase, EC 1.4.4.2
   H+ + Glycine + Lipoylprotein → CO2 + Aminomethyldihydrolipoylprotein  (mitochondrion)
   Genes: GLDP1 or GLDP2
   KEGG R03425

6. Aminomethyltransferase, EC 2.1.2.10
   Aminomethyldihydrolipoylprotein + 5,6,7,8-Tetrahydrofolate → Dihydrolipolprotein + 5,10-Methylenetetrahydrofolate + Ammonia  (mitochondrion)
   Genes: AT1G11860
   KEGG R04125

7. DHL dehydrogenase, EC 1.8.1.4
   NAD+ + Dihydrolipolprotein → H+ + NADH + Lipoylprotein  (mitochondrion)
   Genes: mtLPD1 or mtLPD2
   KEGG R03815

8. Gly hydroxymethyltransferase, EC 2.1.2.1
   H2O + Glycine + 5,10-Methylenetetrahydrofolate ⇌ 5,6,7,8-Tetrahydrofolate + L-Serine  (mitochondrion)
   Genes: SHM1 or SHM2
   KEGG R00945

Genes: GOX1, GOX2, HAOX2, GOX3, CAT3, CAT1, CAT2, GLDP1, GLDP2, AT1G11860, mtLPD1, mtLPD2, SHM1, SHM2, HPR, PMDH1, PMDH2